Cardiolipin Biosynthesis CL(i-15:0/16:0/19:0/i-20:0) (PW321581)

Organism: Mus musculus
Category: Metabolic
Propagated by homology from PW237719

Description:
Cardiolipin (CL) is an important component of the inner mitochondrial membrane where it constitutes about 20% of the total lipid composition. It is essential for the optimal function of numerous enzymes that are involved in mitochondrial energy metabolism (Wikipedia). Cardiolipin biosynthesis occurs mainly in the mitochondria, but there also exists an alternative synthesis route for CDP-diacylglycerol that takes place in the endoplasmic reticulum. This second route may supplement this pathway. All membrane-localized enzymes are coloured dark green in the image. First, dihydroxyacetone phosphate (or glycerone phosphate) from glycolysis is used by the cytosolic enzyme glycerol-3-phosphate dehydrogenase [NAD(+)] to synthesize sn-glycerol 3-phosphate. Second, the mitochondrial outer membrane enzyme glycerol-3-phosphate acyltransferase esterifies an acyl-group to the sn-1 position of sn-glycerol 3-phosphate to form 1-acyl-sn-glycerol 3-phosphate (lysophosphatidic acid or LPA). Third, the enzyme 1-acyl-sn-glycerol-3-phosphate acyltransferase converts LPA into phosphatidic acid (PA or 1,2-diacyl-sn-glycerol 3-phosphate) by esterifying an acyl-group to the sn-2 position of the glycerol backbone. PA is then transferred to the inner mitochondrial membrane to continue cardiolipin synthesis. Fourth, magnesium-dependent phosphatidate cytidylyltransferase catalyzes the conversion of PA into CDP-diacylglycerol. Fifth, CDP-diacylglycerol--glycerol-3-phosphate 3-phosphatidyltransferase synthesizes phosphatidylglycerophosphate (PGP). Sixth, phosphatidylglycerophosphatase and protein-tyrosine phosphatase dephosphorylates PGP to form phosphatidylglycerol (PG). Last, cardiolipin synthase catalyzes the synthesis of cardiolipin by transferring a phosphatidyl group from a second CDP-diacylglycerol to PG. It requires a divalent metal cation cofactor.

Reactions among these elements:
1. Dihydroxyacetone phosphate + NADH => Glycerol 3-phosphate + NAD; enzyme: Glycerol-3-phosphate dehydrogenase [NAD(+)], cytoplasmic (Gpd1)
2. Isopentadecanoyl-CoA + Glycerol 3-phosphate => Coenzyme A + LysoPA(i-15:0/0:0); enzyme: Glycerol-3-phosphate acyltransferase

Proteins:
Glycerol-3-phosphate dehydrogenase [NAD(+)], cytoplasmic (Gpd1, P13707); Glycerol-3-phosphate dehydrogenase [NAD(+)], cytoplasmic (Gpd1, Q5DTS5); 1-Acyl-sn-glycerol-3-phosphate acyltransferase epsilon (Agpat5, Q9D1E8); 1-acyl-sn-glycerol-3-phosphate acyltransferase epsilon (Agpat5, Q8CGN6); Phosphatidate cytidylyltransferase 2 (Cds2, Q99L43); Phosphatidate cytidylyltransferase 2 (Cds2, Q6NSU1); CDP-diacylglycerol--glycerol-3-phosphate 3-phosphatidyltransferase, mitochondrial (Pgs1, Q8BHF7); CDP-diacylglycerol--glycerol-3-phosphate 3-phosphatidyltransferase, mitochondrial (Pgs1, Q8R4R7); Phosphatidylglycerophosphatase and protein-tyrosine phosphatase 1 (Ptpmt1, Q66GT5); Phosphatidylglycerophosphatase and protein-tyrosine phosphatase 1 (Ptpmt1, Q9D622); Glycerol-3-phosphate acyltransferase; Cardiolipin synthase

Genes in the diagram:
Gpam, Crls1

Metabolites:
Coenzyme A; Cytidine monophosphate; Cytidine triphosphate; Dihydroxyacetone phosphate; Glycerol 3-phosphate; Hydrogen Ion; Isopentadecanoyl-CoA; LysoPA(i-15:0/0:0); NAD; NADH; PA(i-15:0/16:0); PG(16:0/16:0); Phosphate; Pyrophosphate; Water